2-oxoisovalerate decarboxylation to isobutanoyl-CoA in Bacteroides caecimuris
Subsystem of I48 (AGStecher/OMM12-Resource), a genome-scale metabolic model of Bacteroides caecimuris. It holds 7 reactions and 3 genes.

- Pyruvate + NAD + CoA => CO2 + NADH + Acetyl-CoA in the cytosol. pyruvate:NAD+ 2-oxidoreductase (CoA-acetylating) (EC 1.8.1.4, 1.6.4.3), encoded by QQR15812_1. KEGG R00209; MetaNetX MNXR102425.
- NAD + Glycine + Tetrahydrofolate => CO2 + NADH + NH3 + 5-10-Methylenetetrahydrofolate in the cytosol. glycine synthase (EC 1.4.4.2), encoded by QQR17736_1 or QQR15812_1 or QQR18243_1. KEGG R01221; MetaNetX MNXR100330.
- NAD + Dihydrolipoamide <=> H+ + NADH + Lipoamide in the cytosol. Dihydrolipoamide:NAD+ oxidoreductase (EC 1.8.1.4, 1.6.4.3), encoded by QQR15812_1. KEGG R01698; MetaNetX MNXR100066.
- H+ + NAD + CoA + 2-Oxoadipate => CO2 + NADH + Glutaryl-CoA in the cytosol. 2-oxoadipate dehydrogenase complex (EC 1.8.1.4, 1.6.4.3), encoded by QQR15812_1. KEGG R01933; MetaNetX MNXR94818.
- NAD + Dihydrolipolprotein <=> H+ + NADH + Lipoylprotein in the cytosol. dihydrolipoylprotein:NAD+ oxidoreductase (EC 1.8.1.4, 1.6.4.3), encoded by QQR15812_1. KEGG R03815; MetaNetX MNXR100069.
- NAD + 2-Oxoglutarate + CoA => CO2 + NADH + Succinyl-CoA in the cytosol. 2-Oxoglutarate dehydrogenase complex (EC 1.8.1.4, 1.6.4.3), encoded by QQR15812_1. KEGG R08549; MetaNetX MNXR95655.
- NAD + Dihydrolipoamide-E <=> H+ + NADH + Enzyme N6-(lipoyl)lysine in the cytosol. enzyme N6-(dihydrolipoyl)lysine:NAD+ oxidoreductase (EC 1.8.1.4, 1.6.4.3), encoded by QQR15812_1.

Genes: QQR15812_1, QQR17736_1, QQR18243_1